A KEGG organism pathway
Organism: Saccharolobus solfataricus SULA (Prokaryotes > Archaea > Thermoproteota > Saccharolobus)
Projected from a reference pathway through KEGG orthologs, so not all of it need apply to this organism.

Reaction sequence 1 (genes listed for only part of it)
(1) L-Arginine => Agmatine. Reaction R00566. No gene is listed for this step.
(2) Agmatine => Putrescine. Agmatine + H2O <=> Putrescine + Urea (R01157, EC 3.5.3.11). Catalysed by agmatinase: speB (SULA_0533), speB (SULA_1464).
(3) New starting compound: S-Adenosyl-L-methionine => S-Adenosylmethioninamine. S-Adenosyl-L-methionine + H+ <=> S-Adenosylmethioninamine + CO2 (R00178, EC 4.1.1.50). Catalysed by S-adenosylmethionine decarboxylase: speD (SULA_1678), speD (SULA_1633).
(4) S-Adenosylmethioninamine + Putrescine => Spermidine. S-Adenosylmethioninamine + Putrescine <=> 5'-Methylthioadenosine + Spermidine (R01920, EC 2.5.1.16). Catalysed by spermidine synthase: SULA_1841.

Further reactions
(S)-1-Pyrroline-5-carboxylate <=> L-Proline. L-Proline + NADP+ <=> (S)-1-Pyrroline-5-carboxylate + NADPH + H+ (R01251, EC 1.5.1.2). Catalysed by pyrroline-5-carboxylate reductase: SULA_1519.
(S)-1-Pyrroline-5-carboxylate <=> L-Proline. L-Proline + NAD+ <=> (S)-1-Pyrroline-5-carboxylate + NADH + H+ (R01248, EC 1.5.1.2). Catalysed by pyrroline-5-carboxylate reductase: SULA_1519.
4-Guanidinobutanamide => 4-Guanidinobutanoate. 4-Guanidinobutanamide + H2O <=> 4-Guanidinobutanoate + Ammonia (R03180, EC 3.5.1.4). Catalysed by amidase: SULA_2860.
Creatinine <=> Creatine. Creatinine + H2O <=> Creatine (R01884, EC 3.5.2.10). Catalysed by creatinine amidohydrolase: SULA_0640.
Creatinine => N-Methylhydantoin. Creatinine + H2O <=> N-Methylhydantoin + Ammonia (R02922, EC 3.5.4.21). Catalysed by cytosine/creatinine deaminase: SULA_0574.
N-Methylhydantoin <=> N-Carbamoylsarcosine. ATP + N-Methylhydantoin + 2 H2O <=> ADP + Orthophosphate + N-Carbamoylsarcosine (R03187, EC 3.5.2.14). Catalysed by N-methylhydantoinase A: SULA_2472, SULA_0723; N-methylhydantoinase B: SULA_2471, SULA_0722.
L-1-Pyrroline-3-hydroxy-5-carboxylate => Hydroxyproline. Hydroxyproline + NAD+ <=> L-1-Pyrroline-3-hydroxy-5-carboxylate + NADH + H+ (R03291, EC 1.5.1.2). Catalysed by pyrroline-5-carboxylate reductase: SULA_1519.
L-1-Pyrroline-3-hydroxy-5-carboxylate => Hydroxyproline. Hydroxyproline + NADP+ <=> L-1-Pyrroline-3-hydroxy-5-carboxylate + NADPH + H+ (R03293, EC 1.5.1.2). Catalysed by pyrroline-5-carboxylate reductase: SULA_1519.
L-erythro-4-Hydroxyglutamate => (4R)-4-Hydroxy-2-oxoglutarate. L-erythro-4-Hydroxyglutamate + 2-Oxoglutarate <=> (4R)-4-Hydroxy-2-oxoglutarate + L-Glutamate (R05052, EC 2.6.1.1). Catalysed by aspartate aminotransferase: SULA_1908.
Peptide => L-Proline. Peptide + H2O <=> L-Proline + Peptide (R00135, EC 3.4.11.5). Catalysed by proline iminopeptidase: SULA_0894.

This pathway is Arginine and proline metabolism - Saccharolobus solfataricus SULA.
KEGG pathway ssoa00330
Class: Metabolism > Amino acid metabolism
